One subsystem of Model Exported from COBRA Toolbox (emilpaulitz/PCM), a genome-scale metabolic model of an organism or community that the file does not name: 7 reactions and 60 genes.

- H2O, water + Adenosine 5-triphosphate -> Adenosine 5-diphosphate + Orthophosphate + H+, proton in the chloroplast. ATP phosphohydrolase (EC 3.6.1.5, 3.6.1.8, 3.6.1.15, 3.6.1.-, 7.1.2.2), encoded by ATBay_0_1G28700 and ATBay_0_5G64800.
- Adenosine 5-diphosphate [chloroplast] + Orthophosphate [chloroplast] + 4 H+, proton [thylakoidLumen] <-> H2O, water [chloroplast] + Adenosine 5-triphosphate [chloroplast] + 3 H+, proton [chloroplast]. ATPase_h (EC 3.6.3.14), no gene assigned. Rhea 13065, 13066; KEGG R00086; MetaNetX MNXR153054.
- 2 H2O, water [chloroplast] + 4 H+, proton [chloroplast] + 4 Photon [chloroplast] + 2 Plastoquinone-9 [chloroplast] -> O2, oxygen [chloroplast] + 2 Plastoquinol-9 [chloroplast] + 4 H+, proton [thylakoidLumen]. photosystem II (EC 1.10.3.9), encoded by (AtCg00020 and AtCg00070 and AtCg00080 and AtCg00220 and AtCg00270 and AtCg00280 and AtCg00300 and AtCg00550 and AtCg00560 and AtCg00570 and AtCg00580 and AtCg00680 and AtCg00690 and AtCg00700 and AtCg00710 and ATBay_0_1G15640 and ATBay_0_1G42830 and ATBay_0_1G60680 and ATBay_0_1G71390 and ATBay_0_2G13860 and ATBay_0_2G29910 and ATBay_0_3G30380 and (ATBay_0_3G46710 or ATBay_0_5G65160) and ATBay_0_4G14190) or (AtCg00020 and AtCg00070 and AtCg00080 and AtCg00220 and AtCg00270 and AtCg00280 and AtCg00300 and AtCg00550 and AtCg00560 and AtCg00570 and AtCg00580 and AtCg00680 and AtCg00690 and AtCg00700 and AtCg00710 and ATBay_0_1G15640 and ATBay_0_1G42830 and ATBay_0_1G60680 and ATBay_0_1G71390 and ATBay_0_2G13860 and ATBay_0_2G29910 and ATBay_0_3G30380 and (ATBay_0_3G46710 or ATBay_0_5G65160) and ATBay_0_4G28210) or (AtCg00020 and AtCg00070 and AtCg00080 and AtCg00220 and AtCg00270 and AtCg00280 and AtCg00300 and AtCg00550 and AtCg00560 and AtCg00570 and AtCg00580 and AtCg00680 and AtCg00690 and AtCg00700 and AtCg00710 and ATBay_0_1G15640 and ATBay_0_1G42830 and ATBay_0_1G60680 and ATBay_0_1G71390 and ATBay_0_2G13860 and ATBay_0_2G29910 and ATBay_0_3G30380 and ATBay_0_4G14190 and (ATBay_0_3G46710 or ATBay_0_5G65160)) or (AtCg00020 and AtCg00070 and AtCg00080 and AtCg00220 and AtCg00270 and AtCg00280 and AtCg00300 and AtCg00550 and AtCg00560 and AtCg00570 and AtCg00580 and AtCg00680 and AtCg00690 and AtCg00700 and AtCg00710 and ATBay_0_1G15640 and ATBay_0_1G42830 and ATBay_0_1G60680 and ATBay_0_1G71390 and ATBay_0_2G13860 and ATBay_0_2G29910 and ATBay_0_3G30380 and ATBay_0_4G28210 and (ATBay_0_3G46710 or ATBay_0_5G65160)). KEGG R09503; MetaNetX MNXR112923.
- 2 H+, proton [chloroplast] + 2 Oxidized plastocyanin [chloroplast] + Plastoquinol-9 [chloroplast] -> 2 Reduced plastocyanin [chloroplast] + Plastoquinone-9 [chloroplast] + 4 H+, proton [thylakoidLumen]. Plastoquinol:oxidized-plastocyanin oxidoreductase (EC 7.1.1.6), encoded by ATBay_0_4G13600. KEGG R08409.
- Oxidized ferredoxin + Photon + Reduced plastocyanin -> Reduced ferredoxin + Oxidized plastocyanin in the chloroplast. photosystem I (EC 1.97.1.12), encoded by (AtCg00340 and AtCg00350 and AtCg00510 and AtCg00630 and AtCg01060 and (ATBay_0_1G12070 or ATBay_0_4G13040) and ATBay_0_1G17280 and ATBay_0_1G37300 and ATBay_0_1G38210 and (ATBay_0_1G47940 or ATBay_0_3G25360) and ATBay_0_1G51150 and ATBay_0_2G20200 and ATBay_0_2G46090 and ATBay_0_4G19740 and ATBay_0_5G62570) or (AtCg00340 and AtCg00350 and AtCg00510 and AtCg00630 and AtCg01060 and (ATBay_0_1G12070 or ATBay_0_4G13040) and ATBay_0_1G17280 and ATBay_0_1G37300 and ATBay_0_1G38210 and ATBay_0_1G51150 and ATBay_0_2G20200 and ATBay_0_2G46090 and (ATBay_0_1G47940 or ATBay_0_3G25360) and ATBay_0_4G19740 and ATBay_0_5G62570) or (AtCg00340 and AtCg00350 and AtCg00510 and AtCg00630 and AtCg01060 and (ATBay_0_1G12070 or ATBay_0_4G13040) and ATBay_0_1G17280 and ATBay_0_1G37300 and ATBay_0_1G38210 and (ATBay_0_1G47940 or ATBay_0_3G25360) and ATBay_0_1G51150 and ATBay_0_2G46090 and ATBay_0_4G19740 and ATBay_0_4G35870 and ATBay_0_5G62570) or (AtCg00340 and AtCg00350 and AtCg00510 and AtCg00630 and AtCg01060 and ATBay_0_1G17280 and ATBay_0_1G37300 and ATBay_0_1G38210 and (ATBay_0_1G47940 or ATBay_0_3G25360) and ATBay_0_1G51150 and ATBay_0_2G20200 and ATBay_0_2G46090 and (ATBay_0_1G12070 or ATBay_0_4G13040) and ATBay_0_4G19740 and ATBay_0_5G62570) or (AtCg00340 and AtCg00350 and AtCg00510 and AtCg00630 and AtCg01060 and (ATBay_0_1G12070 or ATBay_0_4G13040) and ATBay_0_1G17280 and ATBay_0_1G37300 and ATBay_0_1G38210 and ATBay_0_1G51150 and ATBay_0_2G46090 and (ATBay_0_1G47940 or ATBay_0_3G25360) and ATBay_0_4G19740 and ATBay_0_4G35870 and ATBay_0_5G62570) or (AtCg00340 and AtCg00350 and AtCg00510 and AtCg00630 and AtCg01060 and ATBay_0_1G17280 and ATBay_0_1G37300 and ATBay_0_1G38210 and ATBay_0_1G51150 and ATBay_0_2G20200 and ATBay_0_2G46090 and (ATBay_0_1G47940 or ATBay_0_3G25360) and (ATBay_0_1G12070 or ATBay_0_4G13040) and ATBay_0_4G19740 and ATBay_0_5G62570) or (AtCg00340 and AtCg00350 and AtCg00510 and AtCg00630 and AtCg01060 and ATBay_0_1G17280 and ATBay_0_1G37300 and ATBay_0_1G38210 and (ATBay_0_1G47940 or ATBay_0_3G25360) and ATBay_0_1G51150 and ATBay_0_2G46090 and (ATBay_0_1G12070 or ATBay_0_4G13040) and ATBay_0_4G19740 and ATBay_0_4G35870 and ATBay_0_5G62570) or (AtCg00340 and AtCg00350 and AtCg00510 and AtCg00630 and AtCg01060 and ATBay_0_1G17280 and ATBay_0_1G37300 and ATBay_0_1G38210 and ATBay_0_1G51150 and ATBay_0_2G46090 and (ATBay_0_1G47940 or ATBay_0_3G25360) and (ATBay_0_1G12070 or ATBay_0_4G13040) and ATBay_0_4G19740 and ATBay_0_4G35870 and ATBay_0_5G62570). KEGG R09542; MetaNetX MNXR112961.
- Nicotinamide adenine dinucleotide phosphate + H+, proton + 2 Reduced ferredoxin <-> Nicotinamide adenine dinucleotide phosphate - reduced + 2 Oxidized ferredoxin in the chloroplast. Ferredoxin:NADP+ oxidoreductase (EC 1.18.1.2), encoded by ATBay_0_1G28700 and ATBay_0_5G64800. KEGG R01195; MetaNetX MNXR99609.
- 6 H+, proton [chloroplast] + 2 Reduced ferredoxin [chloroplast] + Plastoquinone-9 [chloroplast] -> 2 Oxidized ferredoxin [chloroplast] + Plastoquinol-9 [chloroplast] + 4 H+, proton [thylakoidLumen]. ferredoxin---quinone oxidoreductase (H+-translocating); NDH-1L complex; 7.1.1.10 (EC 7.1.1.-), encoded by ATBay_0_1G23090 or ATBay_0_1G24930 or ATBay_0_1G27550 or ATBay_0_1G63610 or ATBay_0_1G67500 or ATBay_0_2G38700 or ATBay_0_3G10520 or ATBay_0_3G25480 or ATBay_0_4G44910 or ATBay_0_4G46660 or ATBay_0_5G20920 or ATBay_0_5G42790 or ATBay_0_5G56900. 10.7554/eLife.49305

Genes: ATBay_0_1G28700, ATBay_0_5G64800, ATBay_0_4G13600, AtCg00340, AtCg00350, AtCg00510, AtCg00630, AtCg01060, ATBay_0_1G12070, ATBay_0_4G13040, ATBay_0_1G17280, ATBay_0_1G37300, ATBay_0_1G38210, ATBay_0_1G47940, ATBay_0_3G25360, ATBay_0_1G51150, ATBay_0_2G20200, ATBay_0_2G46090, ATBay_0_4G19740, ATBay_0_5G62570, ATBay_0_4G35870, AtCg00020, AtCg00070, AtCg00080, AtCg00220, AtCg00270, AtCg00280, AtCg00300, AtCg00550, AtCg00560, AtCg00570, AtCg00580, AtCg00680, AtCg00690, AtCg00700, AtCg00710, ATBay_0_1G15640, ATBay_0_1G42830, ATBay_0_1G60680, ATBay_0_1G71390, ATBay_0_2G13860, ATBay_0_2G29910, ATBay_0_3G30380, ATBay_0_3G46710, ATBay_0_5G65160, ATBay_0_4G14190, ATBay_0_4G28210, ATBay_0_1G23090, ATBay_0_1G24930, ATBay_0_1G27550, ATBay_0_1G63610, ATBay_0_1G67500, ATBay_0_2G38700, ATBay_0_3G10520, ATBay_0_3G25480, ATBay_0_4G44910, ATBay_0_4G46660, ATBay_0_5G20920, ATBay_0_5G42790, ATBay_0_5G56900

Subsystem: Lightreactions